Gut microbiome atlas model msp_0521: Inositol phosphate metabolism
Organism: [Ruminococcaceae] bacterium CIM:MAG 1403 (metagenomic species pangenome msp_0521)
3 reactions.
The model file names no subsystems; reactions are grouped by the subsystem or pathway that their identifiers have in BiGG, VMH, KEGG or MetaCyc, so a group may be only a fragment of its pathway.

- H2O + Inositol 1-phosphate → Phosphate + H+ + L-Inositol in the cytosol. myo-Inositol 1-phosphate phosphahydrolase (EC 3.1.3.25), no gene assigned.
- H2O + Inositol 4-phosphate → Phosphate + H+ + L-Inositol in the cytosol. myo-Inositol 4-phosphate phosphahydrolase (EC 3.1.3.25), no gene assigned.
- 2-Inosose → H2O + DKDI in the cytosol. 2,4,6/3,5-Pentahydroxycyclohexanone hydro-lyase (EC 4.2.1.44), no gene assigned.